Pathway: Oxidative phosphorylation - Actinobacillus suis H91-0380
KEGG pathway asi00190
Organism: Actinobacillus suis H91-0380 (Prokaryotes > Bacteria > other Gammaproteobacteria > Actinobacillus)
Genes are placed on KEGG's reference pathway by orthology. The organism may not use every step.
Class: Metabolism > Energy metabolism

Reactions:
* Succinate + Quinone => Fumarate + Hydroquinone. Quinone + Succinate <=> Hydroquinone + Fumarate (R02164, EC 1.3.5.1). Catalysed by succinate dehydrogenase flavoprotein subunit: ASU2_10245; succinate dehydrogenase iron-sulfur subunit: ASU2_10250; succinate dehydrogenase subunit C: ASU2_10255; succinate dehydrogenase subunit D: ASU2_10260.

Other genes on the map:
* ASU2_00470: NADH dehydrogenase [K03885; EC 1.6.5.9]
* ASU2_05565: cytochrome D ubiquinol oxidase, subunit I [K00425; EC 7.1.1.7]
* ASU2_05560: cytochrome D ubiquinol oxidase subunit II [K00426; EC 7.1.1.7]
* ASU2_09340: F0F1 ATP synthase subunit alpha [K02111; EC 7.1.2.2, 7.2.2.1]
* ASU2_09350: F0F1 ATP synthase subunit beta [K02112; EC 7.1.2.2, 7.2.2.1]
* ASU2_09345: F0F1 ATP synthase subunit gamma [K02115]
* ASU2_09335: F0F1 ATP synthase subunit delta [K02113]
* atpC (ASU2_09355): F0F1 ATP synthase subunit epsilon [K02114]
* ASU2_09320: F0F1 ATP synthase subunit A [K02108]
* ASU2_09330: F0F1 ATP synthase subunit B [K02109]
* ASU2_09325: F0F1 ATP synthase subunit C [K02110]
* ASU2_06685: inorganic pyrophosphatase [K01507; EC 3.6.1.1]

Modules complete in this genome:
* Fumarate reductase, prokaryotes (M00150)
* F-type ATPase, prokaryotes and chloroplasts (M00157)
